One subsystem of IAI1 (PaulineGHG/aucomana), a genome-scale metabolic model of an organism or community that the file does not name: 6 reactions and 6 genes.

1. glucose-1-phosphate adenylyltransferase
   H+ + ATP + α-D-glucopyranose 1-phosphate → ADP-α-D-glucose + diphosphate  (cytosol)
   Genes: (ECIAI1_3576) or (ECIAI1_1951)

2. glycogen synthase
   a (1→4)-α-D-glucan + ADP-α-D-glucose ⇌ ADP + a (1→4)-α-D-glucan  (cytosol)
   Genes: ECIAI1_3575

3. 1,4-alpha-glucan branching enzyme
   a (1→4)-α-D-glucan → a (1,6)-α-D-glucosyl-(1,4)-α-glucan  (cytosol)
   Genes: ECIAI1_3578

4. phosphoglucomutase
   α-D-glucopyranose 1-phosphate ⇌ D-glucopyranose 6-phosphate  (cytosol)
   Genes: ECIAI1_0667

5. glucosephosphate isomerase
   D-glucopyranose 6-phosphate ⇌ β-D-fructofuranose 6-phosphate  (cytosol)
   Genes: ECIAI1_4250

6. 1,4-alpha-glucan branching enzyme
   α-amylose → amylopectin  (cytosol)
   Genes: ECIAI1_3578

Genes: ECIAI1_3576, ECIAI1_1951, ECIAI1_3575, ECIAI1_4250, ECIAI1_0667, ECIAI1_3578

Subsystem: starch biosynthesis